SRR9206123.asm1 (Gibbons-Lab/2021_microbiome_course_data): Starch and sucrose metabolism
Organism: an organism or community that the file does not name
10 reactions and 11 genes.
The model file names no subsystems; reactions are grouped by the subsystem or pathway that their identifiers have in BiGG, VMH, KEGG or MetaCyc, so a group may be only a fragment of its pathway.

- Cellobiose + H2O <-> 2 D-Glucose in the cytosol. Beta-glucosidase (EC 3.2.1.21, 3.2.1.74), encoded by k141_46_255 or k141_62_68.
- H2O + Maltose 6'-phosphate <-> D-Glucose 6-phosphate + D-Glucose in the cytosol. Maltose 6  phosphate glucosidase (EC 3.2.1.122), no gene assigned.
- ATP + Cellobiose + H2O -> ADP + D-Glucose 6-phosphate + D-Glucose + H+ in the cytosol. Beta-glucoside kinase, encoded by k141_46_118.
- ATP + Maltose <-> ADP + H+ + Alpha-maltose 1-phosphate in the cytosol. RXN-12960, encoded by k141_15_26.
- 2 Alpha-maltose 1-phosphate -> Glycogen 4 units linear glucan + 2 Phosphate in the cytosol. Maltosyltransferase  4 units specific, no gene assigned.
- Glycogen 4 units linear glucan -> Branching glycogen 4 units in the cytosol. 1 4 alpha glucan branching enzyme  glyg4n   bglyg4n, no gene assigned.
- Branching glycogen 4 units -> Glycogen 4 units linear glucan in the cytosol. Glycogen debranching enzyme  bglyg4n   glyg4n, encoded by k141_45_424.
- Branching glycogen 4 units + H2O -> Maltotetraose in the cytosol. Isoamylase, encoded by k141_45_424.
- H2O + Maltose -> 2 D-Glucose in the cytosol. Alpha glucosidase (EC 3.2.1.20), encoded by k141_15_18 or k141_15_26 or k141_15_27 or k141_15_28 or k141_42_184 or k141_45_138.
- Maltose + Phosphate -> H2O + Maltose 6'-phosphate in the cytosol. MNXR86162, encoded by k141_19_31.

Genes: k141_46_255, k141_62_68, k141_46_118, k141_45_424, k141_15_26, k141_15_18, k141_15_27, k141_15_28, k141_42_184, k141_45_138, k141_19_31